A KEGG organism pathway
Organism: Mycobacteroides saopaulense (Prokaryotes > Bacteria > Actinomycetota > Mycobacteroides)
Genes are placed on KEGG's reference pathway by orthology. The organism may not use every step.

[Reactions]
Nitrite => Ammonia. Ammonia + 3 NAD+ + 2 H2O <=> Nitrite + 3 NADH + 3 H+ (R00787, EC 1.7.1.15). Catalysed by nitrite reductase (NADH) large subunit: MYCSP_16295; nitrite reductase (NADH) small subunit: MYCSP_16290.

This pathway is Nitrogen cycle - Mycobacteroides saopaulense.
KEGG pathway msao01310
Class: Pathway map
